Retinol metabolism in Ligilactobacillus ruminis ATCC 27782
Subsystem of Lactobacillus ruminis ATCC 27782 (Tjmoutinho/Lactobacillus), a genome-scale metabolic model of Ligilactobacillus ruminis ATCC 27782. It holds 4 reactions and 4 genes.
The model file names no subsystems; reactions are grouped by the subsystem or pathway that their identifiers have in BiGG, VMH, KEGG or MetaCyc, so a group may be only a fragment of its pathway.

reaction | equation | compartment | EC | gene rule | PMID
Palmitoyl-CoA:retinol O-acyltransferase | Palmitoyl-CoA + Retinol <=> CoA + Retinol palmitate | cytosol | 2.3.1.76 | 1069534_._5_._peg_._725 | -
Acyl-CoA:retinol O-acyltransferase | Retinol + Acyl-CoA <=> CoA + H+ + Retinyl ester | cytosol | 2.3.1.76 | 1069534_._5_._peg_._725 | -
Retinol:NAD+ oxidoreductase | NAD + Retinol <=> NADH + H+ + Retinal | cytosol | 1.1.1.1, 1.1.1.105 | 1069534_._5_._peg_._1787 or 1069534_._5_._peg_._1889 or 1069534_._5_._peg_._629 | -
Palmitoyl-CoA:retinol O-acyltransferase | Palmitoyl-CoA + 11-cis-Retinol <=> CoA + 11-cis-Retinyl palmitate | cytosol | 2.3.1.76 | 1069534_._5_._peg_._725 | -

Genes: 1069534_._5_._peg_._725, 1069534_._5_._peg_._1787, 1069534_._5_._peg_._1889, 1069534_._5_._peg_._629